One subsystem of MegaModel for ASV06060;seqs=263;samples=10 from 1 members (ModelSEED/MicrobiomeNotebooks), a genome-scale metabolic model of an organism or community that the file does not name: 4 reactions and 4 genes.
The model file names no subsystems; reactions are grouped by the subsystem or pathway that their identifiers have in BiGG, VMH, KEGG or MetaCyc, so a group may be only a fragment of its pathway.

1. L-aspartate:nad[c]P+ oxidoreductase (deaminating), EC 1.4.1.21
   L-aspartate + NADP+ → 2 H+ + Iminoaspartate + NADPH  (cytosol)
   Genes: BN1242_RS06495
   MetaNetX MNXR75066

2. Nicotinate D-Ribonucleotide Phosphohydrolase, EC 3.1.3.-, 3.1.3.5
   H2O + Nicotinate D-ribonucleotide → Nicotinate D-ribonucleoside + phosphate  (cytosol)
   Genes: BN1242_RS01640 or BN1242_RS02220
   Rhea 30938; KEGG R03346; MetaNetX MNXR102027

3. nucleotide phosphatase, EC 2.4.2.1
   alpha-D-Ribose 1-phosphate + H+ + Nicotinate ⇌ Nicotinate D-ribonucleoside + phosphate  (cytosol)
   Genes: BN1242_RS12480
   MetaNetX MNXR3856

4. Purine-Nucleoside Phosphorylase, EC 2.4.2.-, 2.4.2.1
   phosphate + N-Ribosylnicotinamide ⇌ H+ + Nicotinamide + alpha-D-Ribose 1-phosphate  (cytosol)
   Genes: BN1242_RS12480
   KEGG R02294; MetaNetX MNXR103048

Subsystem: NAD Metabolism